One subsystem of KBase model GCF_000196355.1, a genome-scale metabolic model of Nitrosospira multiformis ATCC 25196: 10 reactions and 11 genes.
The model file names no subsystems; reactions are grouped by the subsystem or pathway that their identifiers have in BiGG, VMH, KEGG or MetaCyc, so a group may be only a fragment of its pathway.

- H2O + Nicotinamide → NH3 + Niacin in the cytosol. Nicotinamide amidohydrolase (EC 3.5.1.19, 3.5.1.4), encoded by NMUL_RS04785. KEGG R01268.
- PPi + Nicotinate ribonucleotide ⇌ PRPP + Niacin in the cytosol. Nicotinate D-ribonucleotide:diphosphate phosphoribosyltransferase (EC 2.4.2.11), encoded by NMUL_RS04790. KEGG R01724.
- H+ + PRPP + Quinolinate → CO2 + PPi + Nicotinate ribonucleotide in the cytosol. Nicotinate-nucleotide:pyrophosphate phosphoribosyltransferase (carboxylating) (EC 2.4.2.19), encoded by NMUL_RS08095. KEGG R03348.
- ATP + Nicotinate ribonucleotide ⇌ PPi + Deamido-NAD in the cytosol. ATP:nicotinamide-nucleotide adenylyltransferase (EC 2.7.7.1, 2.7.7.18), encoded by NMUL_RS01900. KEGG R03005.
- H2O + ATP + L-Glutamine + Deamido-NAD → NAD + PPi + AMP + L-Glutamate + 2 H+ in the cytosol. Deamido-NAD+:L-glutamine amido-ligase (AMP-forming) (EC 6.3.5.1), encoded by NMUL_RS13210. KEGG R00257.
- ATP + NH3 + Deamido-NAD → NAD + PPi + AMP + 2 H+ in the cytosol. deamido-NAD+:ammonia ligase (AMP-forming) (EC 6.3.1.5, 6.3.5.1), encoded by NMUL_RS13210. KEGG R00189.
- NAD + NADPH ⇌ NADH + NADP in the cytosol. NADPH:NAD+ oxidoreductase (B-specific) (EC 1.6.1.1, 1.6.1.2, 1.6.1.3), encoded by (NMUL_RS06055 and NMUL_RS06060) or NMUL_RS06065. KEGG R00112.
- ATP + NAD ⇌ NADP + ADP + H+ in the cytosol. ATP:NAD+ 2'-phosphotransferase (EC 2.7.1.23), encoded by NMUL_RS12630. KEGG R00104.
- O2 + L-Aspartate → H2O2 + H+ + Iminoaspartate in the cytosol. L-aspartate:oxygen oxidoreductase (EC 1.4.3.16), encoded by NMUL_RS09140. KEGG R00481.
- Glycerone-phosphate + Iminoaspartate → 2 H2O + Phosphate + Quinolinate in the cytosol. glycerone phosphate:iminosuccinate alkyltransferase (cyclizing) (EC 2.5.1.72), encoded by NMUL_RS03200. KEGG R04292.

Genes: NMUL_RS03200, NMUL_RS13210, NMUL_RS08095, NMUL_RS04785, NMUL_RS01900, NMUL_RS06055, NMUL_RS06060, NMUL_RS06065, NMUL_RS04790, NMUL_RS12630, NMUL_RS09140

Subsystem: Nicotinate and nicotinamide metabolism